One subsystem of 2014_11_19_rxnset (marichards/methanococcus), a genome-scale metabolic model of an organism or community that the file does not name: 28 reactions and 24 genes.
The model file names no subsystems; reactions are grouped by the subsystem or pathway that their identifiers have in BiGG, VMH, KEGG or MetaCyc, so a group may be only a fragment of its pathway.

1. ATP:nucleoside-diphosphate phosphatransferase, EC 2.7.4.6
   ATP + dUDP <=> ADP + dUTP  (cytosol)
   Genes: mmp0283
   KEGG R02331

2. dUTP nucleotidohydrolase, EC 3.6.1.19, 3.6.1.23
   H2O + dUTP => PPi + dUMP  (cytosol)
   Genes: mmp1075
   KEGG R02100

3. 5,10-Methylenetetrahydrofolate:dUMP C-methyltransferase, EC 2.1.1.45
   dUMP + 5-10-Methylenetetrahydrofolate => dTMP + Dihydrofolate  (cytosol)
   Genes: mmp1379 or mmp0986
   KEGG R02101

4. ATP:dTMP phosphotransferase, EC 2.7.4.12, 2.7.4.9
   ATP + dTMP <=> ADP + dTDP  (cytosol)
   Genes: mmp1034
   KEGG R02094

5. ATP:nucleoside-diphosphate phosphatransferase, EC 2.7.4.6
   ATP + dTDP <=> ADP + TTP  (cytosol)
   Genes: mmp0283
   KEGG R02093

6. Cytosine aminohydrolase, EC 3.5.4.1
   H + H2O + Cytosine => NH3 + Uracil  (cytosol)
   Genes: mmp0869
   KEGG R00974

7. UMP:pyrophosphate phosphoribosyltransferase, EC 2.4.2.9
   Uracil + PRPP => PPi + UMP  (cytosol)
   Genes: mmp0680
   KEGG R00966

8. ATP:nucleoside-phosphate phosphotransferase, EC 2.7.4.4, 2.7.4.14, 2.7.4.22, 2.7.4.-
   ATP + UMP => ADP + UDP  (cytosol)
   Genes: mmp0385
   KEGG R00158

9. Uracil hydro-lyase (adding D-ribose 5-phosphate), EC 4.2.1.70
   ribose-5-phosphate + Uracil => H2O + Pseudouridine_5'-phosphate  (cytosol)
   Genes: mmp0268
   KEGG R01055

10. ATP:nucleoside-diphosphate phosphatransferase, EC 2.7.4.6
   ATP + UDP <=> ADP + UTP  (cytosol)
   Genes: mmp0283
   KEGG R00156

11. UTP:ammonia ligase(ADP-forming), EC 6.3.4.2
   ATP + NH3 + UTP <=> 2 H + Phosphate + ADP + CTP  (cytosol)
   Genes: mmp0893
   KEGG R00571

12. ATP:nucleoside-diphosphate phosphatransferase, EC 2.7.4.6
   ATP + CDP <=> ADP + CTP  (cytosol)
   Genes: mmp0283
   KEGG R00570

13. Ribonucleotide reductase: CTP, EC 1.17.4.2
   Reduced thioredoxin + CTP => Oxidized thioredoxin + H2O + dCTP  (cytosol)
   Genes: mmp0227
   KEGG R02022

14. ATP:nucleoside-diphosphate phosphatransferase, EC 2.7.4.6
   ATP + dCDP <=> ADP + dCTP  (cytosol)
   Genes: mmp0283
   KEGG R02326

15. TRDR, EC 1.6.4.5, 1.8.1.9
   H + Oxidized thioredoxin + NADPH <=> Reduced thioredoxin + NADP  (cytosol)
   Genes: mmp0959
   KEGG R02016

16. Ribonucleotide reductase: UTP, EC 1.17.4.2
   Reduced thioredoxin + UTP => Oxidized thioredoxin + H2O + dUTP  (cytosol)
   Genes: mmp0227
   KEGG R02023

17. UTP:ammonia ligase(ADP-forming), EC 6.3.4.2
   H2O + ATP + L-Glutamine + UTP => 2 H + Phosphate + ADP + CTP + L-Glutamate  (cytosol)
   Genes: mmp0893
   KEGG R00573

18. P1,P4-Bis(5'-nucleosyl)-tetraphosphate nucleotidohydrolase, EC 3.6.1.17
   H2O + UppppU => UMP + UTP  (cytosol)
   Genes: mmp0331
   KEGG R00969

19. ATP:CMP phosphotransferase, EC 2.7.4.14
   ATP + dCMP <=> ADP + dCDP  (cytosol)
   Genes: mmp0626
   KEGG R01665

20. (S)-Dihydroorotate:oxygen oxidoreductase, EC 1.3.3.1, 1.3.99.11
   S-Dihydroorotate + O2 => H2O2 + Orotate  (cytosol)
   Genes: mmp0439 and mmp0919
   KEGG R01867

21. Orotidine-5'-phosphate:pyrophosphate phosphoribosyltransferase, EC 2.4.2.10
   PRPP + Orotate => PPi + Orotidylic_acid  (cytosol)
   Genes: mmp0079 or mmp1492
   KEGG R01870

22. Orotidine-5'-phosphate carboxy-lyase, EC 4.1.1.23
   H + Orotidylic_acid => CO2 + UMP  (cytosol)
   Genes: mmp0602
   KEGG R00965

23. ATP:CMP phosphotransferase, EC 2.7.4.14
   ATP + CMP <=> ADP + CDP  (cytosol)
   Genes: mmp0626
   KEGG R00512

24. 5-Methylcytosine aminohydrolase, EC 3.5.4.1
   H + H2O + 5-Methylcytosine => NH3 + Thymine  (cytosol)
   Genes: mmp0869
   KEGG R01411

25. (S)-Dihydroorotate amidohydrolase, EC 3.5.2.3
   H2O + S-Dihydroorotate <=> H + N-Carbamoyl-L-aspartate  (cytosol)
   Genes: mmp1009
   KEGG R01993

26. Carbon-dioxide:L-glutamine amido-ligase (ADP-forming,, EC 6.3.5.5
   H2O + 2 ATP + H2CO3 + L-Glutamine => H + Phosphate + 2 ADP + L-Glutamate + Carbamoylphosphate  (cytosol)
   Genes: mmp1589 and mmp1013
   KEGG R00575

27. Carbamoyl-phosphate:L-aspartate carbamoyltransferase, EC 2.1.3.2
   L-Aspartate + Carbamoylphosphate => 2 H + Phosphate + N-Carbamoyl-L-aspartate  (cytosol)
   Genes: mmp1104 or mmp1659
   KEGG R01397

28. ITP:cytidine 5'-phosphotransferase, EC 2.7.1.48
   ITP + Cytidine <=> CMP + IDP  (cytosol)
   Genes: mmp0626
   KEGG R00962

Subsystem: Pyrimidine metabolism